One subsystem of bin79.mdl (vicru93/Community-scale-metabolic-modelling-in-AD), a genome-scale metabolic model of an organism or community that the file does not name: 9 reactions and 12 genes.
The model file names no subsystems; reactions are grouped by the subsystem or pathway that their identifiers have in BiGG, VMH, KEGG or MetaCyc, so a group may be only a fragment of its pathway.

- NADP + 2-C-methyl-D-erythritol4-phosphate <=> NADPH + H+ + 1-deoxy-D-xylulose5-phosphate in the cytosol. 1-Deoxy-D-xylulose-5-phosphate isomeroreductase (EC 1.1.1.267), encoded by bin79.fa_assembly.RAST.CDS.1672 and bin79.fa_assembly.RAST.CDS.1672_mRNA.
- CTP + 2-C-methyl-D-erythritol4-phosphate => PPi + 4--cytidine5-diphospho-2-C-methyl-D-erythritol in the cytosol. CTP: 2-C-Methyl-D-erythritol 4-phosphate cytidylyltransferase (EC 2.7.7.60), encoded by bin79.fa_assembly.RAST.CDS.1481 and bin79.fa_assembly.RAST.CDS.1481_mRNA.
- ATP + 4--cytidine5-diphospho-2-C-methyl-D-erythritol => ADP + H+ + 2-phospho-4--cytidine5-diphospho-2-C-methyl-D-erythritol in the cytosol. ATP:4-(Cytidine 5'-diphospho)-2-C-methyl-D-erythritol 2-phosphotransferase (EC 2.7.1.148), encoded by bin79.fa_assembly.RAST.CDS.1082 and bin79.fa_assembly.RAST.CDS.1082_mRNA.
- 2-phospho-4--cytidine5-diphospho-2-C-methyl-D-erythritol <=> CMP + 2-C-methyl-D-erythritol2-4-cyclodiphosphate in the cytosol. 2-Phospho-4-(cytidine 5'-diphospho)-2-C-methyl-D-erythritol CMP-lyase (cyclizing) (EC 4.6.1.12), encoded by bin79.fa_assembly.RAST.CDS.1479 and bin79.fa_assembly.RAST.CDS.1479_mRNA.
- NADH + H+ + 1-Hydroxy-2-methyl-2-butenyl 4-diphosphate => DMAPP + H2O + NAD in the cytosol. 1-hydroxy-2-methyl-2-(E)-butenyl 4-diphosphate reductase (dmpp) (EC 1.17.1.2), no gene assigned.
- Isopentenyldiphosphate + DMAPP => PPi + H+ + Geranyldiphosphate in the cytosol. Dimethylallyl-diphosphate:isopentenyl-diphosphate (EC 2.5.1.1), no gene assigned.
- Isopentenyldiphosphate + Geranyldiphosphate => PPi + H+ + Farnesyldiphosphate in the cytosol. Geranyl-diphosphate:isopentenyl-diphosphate geranyltrans-transferase (EC 2.5.1.10), encoded by bin79.fa_assembly.RAST.CDS.807 and bin79.fa_assembly.RAST.CDS.1381_mRNA and bin79.fa_assembly.RAST.CDS.807_mRNA and bin79.fa_assembly.RAST.CDS.1381.
- 3 Isopentenyldiphosphate + Farnesyldiphosphate => 3 PPi + 3 H+ + all-trans-Hexaprenyl diphosphate in the cytosol. (2E,6E)-farnesyl-diphosphate:isopentenyl-diphosphate farnesyltranstransferase (adding 3 isopentenyl units) (EC 2.5.1.83), no gene assigned.
- NADPH + H+ + 1-Hydroxy-2-methyl-2-butenyl 4-diphosphate => H2O + NADP + Isopentenyldiphosphate in the cytosol. isopentenyl-diphosphate:NAD(P)+ oxidoreductase (EC 1.17.1.2), no gene assigned.

Subsystem: Terpenoid backbone biosynthesis